Organism: Homo sapiens
Category: Metabolic

Summary:
A triglyceride (TG, triacylglycerol, TAG, or triacylglyceride) is an ester derived from glycerol and three fatty acids. Triglycerides are the main constituents of body fat in humans and other animals, as well as vegetable fat. They are also present in the blood to enable the bidirectional transference of adipose fat and blood glucose from the liver, and are a major component of human skin oils. (Wikipedia) De novo biosynthesis of triglycerides is also known as the phosphatidic acid pathway, and it is mainly associated with the liver and adipose tissue. All membrane-localized enzymes are coloured dark green in the image. First, dihydroxyacetone phosphate (or glycerone phosphate) from glycolysis is used by the cytosolic enzyme glycerol-3-phosphate dehydrogenase [NAD(+)] to synthesize sn-glycerol 3-phosphate. Second, the mitochondrial outer membrane enzyme glycerol-3-phosphate acyltransferase esterifies an acyl-group to the sn-1 position of sn-glycerol 3-phosphate to form 1-acyl-sn-glycerol 3-phosphate (lysophosphatidic acid or LPA). The next three steps are localized to the endoplasmic reticulum membrane. The enzyme 1-acyl-sn-glycerol-3-phosphate acyltransferase converts LPA into phosphatidic acid (1,2-diacyl-sn-glycerol 3-phosphate) by esterifying an acyl-group to the sn-2 position of the glycerol backbone. Next, magnesium-dependent phosphatidate phosphatase catalyzes the conversion of phosphatidic acid into diacylglycerol. Last, the enzyme diacylglycerol O-acyltransferase synthesizes triacylglycerol from diacylglycerol and a fatty acyl-CoA.

Steps:
1. NADH + Dihydroxyacetone phosphate + Hydrogen Ion => NAD + Glycerol 3-phosphate; enzyme: Glycerol-3-phosphate dehydrogenase [NAD(+)], cytoplasmic (GPD1)
2. Meadoyl-CoA + Glycerol 3-phosphate => Coenzyme A + LPA(20:3(5Z,8Z,11Z)/0:0); enzyme: Glycerol-3-phosphate acyltransferase 1, mitochondrial (GPAM)
3. LPA(20:3(5Z,8Z,11Z)/0:0) + cis-Vaccenoyl-CoA => Coenzyme A + PA(20:3(5Z,8Z,11Z)/18:1(11Z)); enzyme: 1-acyl-sn-glycerol-3-phosphate acyltransferase alpha (AGPAT1)
4. Water + PA(20:3(5Z,8Z,11Z)/18:1(11Z)) => DG(20:3(5Z,8Z,11Z)/18:1(11Z)/0:0) + Phosphate; enzyme: Phosphatidate phosphatase LPIN1 (LPIN1)
5. DG(20:3(5Z,8Z,11Z)/18:1(11Z)/0:0) + Arachidonyl-CoA => Coenzyme A + TG(20:3(5Z,8Z,11Z)/18:1(11Z)/20:4(5Z,8Z,11Z,14Z)); enzyme: Diacylglycerol O-acyltransferase 1 (DGAT1)

Linked pathways:
Glycolysis via Dihydroxyacetone phosphate

Proteins:
Glycerol-3-phosphate acyltransferase 1, mitochondrial (GPAM, Q9HCL2); Glycerol-3-phosphate dehydrogenase [NAD(+)], cytoplasmic (GPD1, P21695); 1-acyl-sn-glycerol-3-phosphate acyltransferase alpha (AGPAT1, Q99943); Diacylglycerol O-acyltransferase 1 (DGAT1, O75907); Phosphatidate phosphatase LPIN1 (LPIN1, Q14693)

Metabolites:
Arachidonyl-CoA; Coenzyme A; DG(20:3(5Z,8Z,11Z)/18:1(11Z)/0:0); Dihydroxyacetone phosphate; Glycerol 3-phosphate; Hydrogen Ion; LPA(20:3(5Z,8Z,11Z)/0:0); Meadoyl-CoA; NAD; NADH; PA(20:3(5Z,8Z,11Z)/18:1(11Z)); Phosphate; TG(20:3(5Z,8Z,11Z)/18:1(11Z)/20:4(5Z,8Z,11Z,14Z)); Water; cis-Vaccenoyl-CoA

References:
PMID 18238778, PMID 21873652, PMID 16214399, PMID 8944226, PMID 24549054, PMID 7772607, PMID 14702039, PMID 17974005

Pathway: De Novo Triacylglycerol Biosynthesis TG(20:3(5Z,8Z,11Z)/18:1(11Z)/20:4(5Z,8Z,11Z,14Z)) (SMP0023134, PW024009)